EMBL GEMs Barnesiella viscericola DSM 18177 C46 DSM 18177: Fatty Acid Metabolism
Organism: Barnesiella viscericola DSM 18177 C46 DSM 18177
3 reactions.
The model file names no subsystems; reactions are grouped by the subsystem or pathway that their identifiers have in BiGG, VMH, KEGG or MetaCyc, so a group may be only a fragment of its pathway.

- ATP + 9 CoA + 7 FAD + 8 H2O + 8 NAD+ + Octadecenoate (n-C18:1) => 9 Acetyl-CoA + AMP + 7 FADH2 + 8 H+ + 8 NADH + Diphosphate in the cytosol. FAO10, no gene assigned.
- H2O + Phosphatidylethanolamine (dioctadecanoyl, n-C18:0) => 2-Acyl-sn-glycero-3-phosphoethanolamine (n-C18:0) + H+ + Octadecanoate (n-C18:0) in the cytosol. PLIPA1E180 (EC 3.1.1.32), no gene assigned.
- ATP + 9 CoA + 8 FAD + 8 H2O + 8 NAD+ + Octadecanoate (n-C18:0) => 9 Acetyl-CoA + AMP + 8 FADH2 + 8 H+ + 8 NADH + Diphosphate in the cytosol. Fatty acid oxidation (octadecanoate), no gene assigned.